fwgem Ectocarpus sp6 SP, a genome-scale metabolic model of Ectocarpus: subsystems with one or two reactions (part 3 of 10)

1. ADP reductase
   ADP + a reduced thioredoxin → dADP + an oxidized thioredoxin + H2O  (cytosol)
   Genes: (Ecto_sp6_S_contig129_2593_1) or (Ecto_sp6_S_contig1_346_1) or (Ecto_sp6_S_contig18_5259_1) or (Ecto_sp6_S_contig192_5638_1 and Ecto_sp6_S_contig156_4314_1) or (Ecto_sp6_S_contig58_14373_1) or (Ecto_sp6_S_contig3_8930_1) or (Ecto_sp6_S_contig133_3026_1) or (Ecto_sp6_S_contig133_3073_1) or (Ecto_sp6_S_contig399_11213_1) or (Ecto_sp6_S_contig40_11766_1) or (Ecto_sp6_S_contig399_11213_1 and Ecto_sp6_S_contig40_11766_1 and Ecto_sp6_S_contig1_346_1 and Ecto_sp6_S_contig129_2593_1 and Ecto_sp6_S_contig133_3026_1) or (Ecto_sp6_S_contig3_8930_1 and Ecto_sp6_S_contig58_14373_1 and Ecto_sp6_S_contig161_4648_1 and Ecto_sp6_S_contig133_3073_1 and Ecto_sp6_S_contig34_10221_1) or (Ecto_sp6_S_contig129_2594_1) or (Ecto_sp6_S_contig1_345_1) or (Ecto_sp6_S_contig399_11213_1 and Ecto_sp6_S_contig133_3026_1 and Ecto_sp6_S_contig40_11766_1 and Ecto_sp6_S_contig129_2593_1) or (Ecto_sp6_S_contig58_14373_1 and Ecto_sp6_S_contig34_10221_1 and Ecto_sp6_S_contig161_4648_1 and Ecto_sp6_S_contig133_3073_1) or (Ecto_sp6_S_contig6_14703_1)
2. nucleoside diphosphate kinase
   ATP + dADP → ADP + dATP  (cytosol)
   Genes: (Ecto_sp6_S_contig18_5243_1) or (Ecto_sp6_S_contig13_2698_1) or (Ecto_sp6_S_contig41_11929_1) or (Ecto_sp6_S_contig28_8349_1) or (Ecto_sp6_S_contig21_6665_1) or (Ecto_sp6_S_contig7_16010_1) or (Ecto_sp6_S_contig16_4586_1) or (Ecto_sp6_S_contig129_2593_1) or (Ecto_sp6_S_contig1_346_1) or (Ecto_sp6_S_contig7_15932_1) or (Ecto_sp6_S_contig40_11766_1) or (Ecto_sp6_S_contig110_1490_1) or (Ecto_sp6_S_contig38_10980_1) or (Ecto_sp6_S_contig28_8435_1) or (Ecto_sp6_S_contig13_2728_1) or (Ecto_sp6_S_contig399_11213_1) or (Ecto_sp6_S_contig399_11213_1 and Ecto_sp6_S_contig133_3026_1 and Ecto_sp6_S_contig40_11766_1 and Ecto_sp6_S_contig129_2593_1) or (Ecto_sp6_S_contig1_345_1) or (Ecto_sp6_S_contig129_2594_1) or (Ecto_sp6_S_contig133_3026_1) or (Ecto_sp6_S_contig399_11213_1 and Ecto_sp6_S_contig40_11766_1 and Ecto_sp6_S_contig1_346_1 and Ecto_sp6_S_contig129_2593_1 and Ecto_sp6_S_contig133_3026_1)
Subsystem: adenosine deoxyribonucleotides de novo biosynthesis II

1. Agmatine amidinohydrolase
   H2O + agmatine → urea + putrescine  (cytosol)
   Genes: Ecto_sp6_S_contig28_8476_1
Subsystem: L-arginine degradation III (arginine decarboxylase/agmatinase pathway)

1. Agmatine amidinohydrolase
   H2O + agmatine → urea + putrescine  (cytosol)
   Genes: Ecto_sp6_S_contig28_8476_1
Subsystem: putrescine biosynthesis I

1. Agmatine iminohydrolase
   H2O + agmatine → ammonium + N-carbamoylputrescine  (cytosol)
   Genes: Ecto_sp6_S_contig29_8561_1
2. N-Carbamoylputrescine amidohydrolase
   2 H+ + N-carbamoylputrescine + H2O → putrescine + CO2 + ammonium  (cytosol)
   Genes: Ecto_sp6_S_contig21_6443_1 and Ecto_sp6_S_contig89_17907_1
Subsystem: putrescine biosynthesis II

1. Agmatine iminohydrolase
   H2O + agmatine → ammonium + N-carbamoylputrescine  (cytosol)
   Genes: Ecto_sp6_S_contig29_8561_1
2. N-Carbamoylputrescine amidohydrolase
   2 H+ + N-carbamoylputrescine + H2O → putrescine + CO2 + ammonium  (cytosol)
   Genes: Ecto_sp6_S_contig21_6443_1 and Ecto_sp6_S_contig89_17907_1
Subsystem: L-arginine degradation IV (arginine decarboxylase/agmatine deiminase pathway)

1. L-Alanine:glyoxylate aminotransferase
   glyoxylate + L-alanine ⇌ glycine + pyruvate  (cytosol)
   Genes: (Ecto_sp6_S_contig138_3366_1) or (Ecto_sp6_S_contig5_13223_1) or (Ecto_sp6_S_contig45_12466_1)
Subsystem: glycine biosynthesis III

1. L-Alanine:2-oxoglutarate aminotransferase
   2-oxoglutarate + L-alanine ⇌ L-glutamate + pyruvate  (cytosol)
   Genes: (Ecto_sp6_S_contig138_3366_1) or (Ecto_sp6_S_contig5_13224_1) or (Ecto_sp6_S_contig5_13223_1) or (Ecto_sp6_S_contig5_13223_1 and Ecto_sp6_S_contig5_13224_1)
Subsystem: L-alanine biosynthesis II

1. L-Alanine:2-oxoglutarate aminotransferase
   2-oxoglutarate + L-alanine ⇌ L-glutamate + pyruvate  (cytosol)
   Genes: (Ecto_sp6_S_contig138_3366_1) or (Ecto_sp6_S_contig5_13224_1) or (Ecto_sp6_S_contig5_13223_1) or (Ecto_sp6_S_contig5_13223_1 and Ecto_sp6_S_contig5_13224_1)
Subsystem: PWY-8189

1. L-Alanine:2-oxoglutarate aminotransferase
   2-oxoglutarate + L-alanine ⇌ L-glutamate + pyruvate  (cytosol)
   Genes: (Ecto_sp6_S_contig138_3366_1) or (Ecto_sp6_S_contig5_13224_1) or (Ecto_sp6_S_contig5_13223_1) or (Ecto_sp6_S_contig5_13223_1 and Ecto_sp6_S_contig5_13224_1)
Subsystem: L-alanine degradation III

1. L-Alanine:2-oxoglutarate aminotransferase
   2-oxoglutarate + L-alanine ⇌ L-glutamate + pyruvate  (cytosol)
   Genes: (Ecto_sp6_S_contig138_3366_1) or (Ecto_sp6_S_contig5_13224_1) or (Ecto_sp6_S_contig5_13223_1) or (Ecto_sp6_S_contig5_13223_1 and Ecto_sp6_S_contig5_13224_1)
2. (R)-Lactate:NAD+ oxidoreductase
   (R)-lactate + NAD+ ⇌ pyruvate + NADH + H+  (cytosol)
   Genes: (Ecto_sp6_S_contig41_11872_1) or (Ecto_sp6_S_contig83_17530_1)
Subsystem: PWY-8188

1. alcohol dehydrogenase (NAD+)
   ethanol + NAD+ ⇌ H+ + acetaldehyde + NADH  (cytosol)
   Genes: (Ecto_sp6_S_contig5_13183_1) or (Ecto_sp6_S_contig309_9354_1 and Ecto_sp6_S_contig83_17520_1) or (Ecto_sp6_S_contig8_17236_1) or (Ecto_sp6_S_contig8_17237_1) or (Ecto_sp6_S_contig13_2835_1) or (Ecto_sp6_S_contig8_17237_1 and Ecto_sp6_S_contig8_17236_1)
Subsystem: acetaldehyde biosynthesis I

1. alcohol dehydrogenase (NAD+)
   ethanol + NAD+ ⇌ H+ + acetaldehyde + NADH  (cytosol)
   Genes: (Ecto_sp6_S_contig5_13183_1) or (Ecto_sp6_S_contig309_9354_1 and Ecto_sp6_S_contig83_17520_1) or (Ecto_sp6_S_contig8_17236_1) or (Ecto_sp6_S_contig8_17237_1) or (Ecto_sp6_S_contig13_2835_1) or (Ecto_sp6_S_contig8_17237_1 and Ecto_sp6_S_contig8_17236_1)
Subsystem: ethanol degradation I

1. alcohol dehydrogenase (NAD+)
   ethanol + NAD+ ⇌ H+ + acetaldehyde + NADH  (cytosol)
   Genes: (Ecto_sp6_S_contig5_13183_1) or (Ecto_sp6_S_contig309_9354_1 and Ecto_sp6_S_contig83_17520_1) or (Ecto_sp6_S_contig8_17236_1) or (Ecto_sp6_S_contig8_17237_1) or (Ecto_sp6_S_contig13_2835_1) or (Ecto_sp6_S_contig8_17237_1 and Ecto_sp6_S_contig8_17236_1)
Subsystem: pyruvate fermentation to ethanol II

1. alcohol dehydrogenase (NAD+)
   ethanol + NAD+ ⇌ H+ + acetaldehyde + NADH  (cytosol)
   Genes: (Ecto_sp6_S_contig5_13183_1) or (Ecto_sp6_S_contig309_9354_1 and Ecto_sp6_S_contig83_17520_1) or (Ecto_sp6_S_contig8_17236_1) or (Ecto_sp6_S_contig8_17237_1) or (Ecto_sp6_S_contig13_2835_1) or (Ecto_sp6_S_contig8_17237_1 and Ecto_sp6_S_contig8_17236_1)
Subsystem: ethanolamine utilization

1. alcohol dehydrogenase (NAD+)
   ethanol + NAD+ ⇌ H+ + acetaldehyde + NADH  (cytosol)
   Genes: (Ecto_sp6_S_contig5_13183_1) or (Ecto_sp6_S_contig309_9354_1 and Ecto_sp6_S_contig83_17520_1) or (Ecto_sp6_S_contig8_17236_1) or (Ecto_sp6_S_contig8_17237_1) or (Ecto_sp6_S_contig13_2835_1) or (Ecto_sp6_S_contig8_17237_1 and Ecto_sp6_S_contig8_17236_1)
Subsystem: pyruvate fermentation to ethanol III

1. alcohol dehydrogenase (NAD+)
   ethanol + NAD+ ⇌ H+ + acetaldehyde + NADH  (cytosol)
   Genes: (Ecto_sp6_S_contig5_13183_1) or (Ecto_sp6_S_contig309_9354_1 and Ecto_sp6_S_contig83_17520_1) or (Ecto_sp6_S_contig8_17236_1) or (Ecto_sp6_S_contig8_17237_1) or (Ecto_sp6_S_contig13_2835_1) or (Ecto_sp6_S_contig8_17237_1 and Ecto_sp6_S_contig8_17236_1)
2. (R)-Lactate:NAD+ oxidoreductase
   (R)-lactate + NAD+ ⇌ pyruvate + NADH + H+  (cytosol)
   Genes: (Ecto_sp6_S_contig41_11872_1) or (Ecto_sp6_S_contig83_17530_1)
Subsystem: superpathway of fermentation (Chlamydomonas reinhardtii)

1. alcohol dehydrogenase (NAD+)
   ethanol + NAD+ ⇌ H+ + acetaldehyde + NADH  (cytosol)
   Genes: (Ecto_sp6_S_contig5_13183_1) or (Ecto_sp6_S_contig309_9354_1 and Ecto_sp6_S_contig83_17520_1) or (Ecto_sp6_S_contig8_17236_1) or (Ecto_sp6_S_contig8_17237_1) or (Ecto_sp6_S_contig13_2835_1) or (Ecto_sp6_S_contig8_17237_1 and Ecto_sp6_S_contig8_17236_1)
Subsystem: pyruvate fermentation to ethanol I

1. alcohol dehydrogenase (NAD+)
   ethanol + NAD+ ⇌ H+ + acetaldehyde + NADH  (cytosol)
   Genes: (Ecto_sp6_S_contig5_13183_1) or (Ecto_sp6_S_contig309_9354_1 and Ecto_sp6_S_contig83_17520_1) or (Ecto_sp6_S_contig8_17236_1) or (Ecto_sp6_S_contig8_17237_1) or (Ecto_sp6_S_contig13_2835_1) or (Ecto_sp6_S_contig8_17237_1 and Ecto_sp6_S_contig8_17236_1)
Subsystem: acetylene degradation

1. alpha,alpha-trehalase
   α,α-trehalose + H2O → β-D-glucopyranose + α-D-glucopyranose  (cytosol)
   Genes: (Ecto_sp6_S_contig329_9846_1 and Ecto_sp6_S_contig73_16471_1 and Ecto_sp6_S_contig73_16472_1 and Ecto_sp6_S_contig47_12836_1 and Ecto_sp6_S_contig47_12835_1 and Ecto_sp6_S_contig329_9847_1) or (Ecto_sp6_S_contig2_5774_1) or (Ecto_sp6_S_contig2_5809_1) or (Ecto_sp6_S_contig2_5808_1) or (Ecto_sp6_S_contig17_4793_1) or (Ecto_sp6_S_contig3_9113_1) or (Ecto_sp6_S_contig47_12836_1 and Ecto_sp6_S_contig329_9846_1 and Ecto_sp6_S_contig73_16472_1) or (Ecto_sp6_S_contig2_5808_1 and Ecto_sp6_S_contig2_5809_1)
2. alpha-D-Glucose 1-epimerase
   α-D-glucopyranose ⇌ β-D-glucopyranose  (cytosol)
   Genes: (Ecto_sp6_S_contig19_5444_1) or (Ecto_sp6_S_contig10_520_1)
Subsystem: trehalose degradation VI (periplasmic)

1. Allantoate amidinohydrolase
   H2O + allantoate → (S)-ureidoglycolate + urea  (cytosol)
   Genes: Ecto_sp6_S_contig48_12961_1
Subsystem: allantoin degradation to ureidoglycolate I (urea producing)

1. alpha-galactosidase
   melibiose + H2O → Galactose + D-glucopyranose  (cytosol)
   Genes: (Ecto_sp6_S_contig1_78_1) or (Ecto_sp6_S_contig54_14009_1)
Subsystem: melibiose degradation

1. Aminoacetone:oxygen oxidoreductase(deaminating)(flavin-containing)
   aminoacetone + H2O + dioxygen → methylglyoxal + ammonium + hydrogen peroxide  (cytosol)
   Genes: (Ecto_sp6_S_contig44_12373_1) or (Ecto_sp6_S_contig4_11509_1) or (Ecto_sp6_S_contig10_509_1 and Ecto_sp6_S_contig10_508_1) or (Ecto_sp6_S_contig96_18633_1) or (Ecto_sp6_S_contig10_508_1) or (Ecto_sp6_S_contig10_509_1) or (Ecto_sp6_S_contig41_11904_1)
Subsystem: L-threonine degradation III (to methylglyoxal)

1. Chorismate pyruvate-lyase (amino-accepting)
   chorismate + L-glutamine → H+ + anthranilate + L-glutamate + pyruvate  (cytosol)
   Genes: Ecto_sp6_S_contig65_15386_1
Subsystem: 4-hydroxy-2(1H)-quinolone biosynthesis

1. Chorismate pyruvate-lyase (amino-accepting)
   chorismate + L-glutamine → H+ + anthranilate + L-glutamate + pyruvate  (cytosol)
   Genes: Ecto_sp6_S_contig65_15386_1
Subsystem: acridone alkaloid biosynthesis

1. rxn01178
   3 H+ + 3 malonyl-CoA + (E)-4-coumaroyl-CoA → naringenin chalcone + 3 CO2 + 4 coenzyme A  (cytosol)
   Genes: (Ecto_sp6_S_contig26_7995_1) or (Ecto_sp6_S_contig15_4059_1) or (Ecto_sp6_S_contig37_10693_1) or (Ecto_sp6_S_contig15_4059_1 and Ecto_sp6_S_contig26_7995_1 and Ecto_sp6_S_contig37_10693_1)
2. Naringenin chalcone isomerase
   naringenin chalcone → (2S)-naringenin  (cytosol)
   Genes: (Ecto_sp6_S_contig33_9972_1) or (Ecto_sp6_S_contig33_9971_1) or (Ecto_sp6_S_contig33_9973_1) or (Ecto_sp6_S_contig33_9973_1 and Ecto_sp6_S_contig33_9972_1)
Subsystem: flavonoid biosynthesis (in equisetum)

1. L-Arginine amidinohydrolase
   H2O + L-arginine ⇌ urea + L-ornithine  (cytosol)
   Genes: (Ecto_sp6_S_contig27_8173_1) or (Ecto_sp6_S_contig87_17801_1) or (Ecto_sp6_S_contig42_12091_1)
2. L-Ornithine ammonia-lyase(cyclizing)
   L-ornithine → L-proline + ammonium  (cytosol)
   Genes: Ecto_sp6_S_contig24_7362_1
Subsystem: L-arginine degradation VII (arginase 3 pathway)

1. L-Arginine amidinohydrolase
   H2O + L-arginine ⇌ urea + L-ornithine  (cytosol)
   Genes: (Ecto_sp6_S_contig27_8173_1) or (Ecto_sp6_S_contig87_17801_1) or (Ecto_sp6_S_contig42_12091_1)
2. L-Ornithine carboxy-lyase
   H+ + L-ornithine → CO2 + putrescine  (cytosol)
   Genes: (Ecto_sp6_S_contig11_1184_1) or (Ecto_sp6_S_contig28_8386_1) or (Ecto_sp6_S_contig49_13090_1) or (Ecto_sp6_S_contig5_13334_1)
Subsystem: putrescine biosynthesis III

1. L-Tryptophan decarboxy-lyase
   L-tryptophan + H+ → tryptamine + CO2  (cytosol)
   Genes: (Ecto_sp6_S_contig39_11131_1) or (Ecto_sp6_S_contig4_11578_1) or (Ecto_sp6_S_contig31_9474_1)
Subsystem: secologanin and strictosidine biosynthesis

1. L-Tryptophan decarboxy-lyase
   L-tryptophan + H+ → tryptamine + CO2  (cytosol)
   Genes: (Ecto_sp6_S_contig39_11131_1) or (Ecto_sp6_S_contig4_11578_1) or (Ecto_sp6_S_contig31_9474_1)
Subsystem: beta-carboline biosynthesis

1. L-Tryptophan decarboxy-lyase
   L-tryptophan + H+ → tryptamine + CO2  (cytosol)
   Genes: (Ecto_sp6_S_contig39_11131_1) or (Ecto_sp6_S_contig4_11578_1) or (Ecto_sp6_S_contig31_9474_1)
2. Tryptamine:oxygen oxidoreductase(deaminating)(flavin-containing)
   tryptamine + H2O + dioxygen → ammonium + (indol-3-yl)acetaldehyde + hydrogen peroxide  (cytosol)
   Genes: Ecto_sp6_S_contig10_431_1
Subsystem: L-tryptophan degradation VI (via tryptamine)

1. L-Tryptophan decarboxy-lyase
   L-tryptophan + H+ → tryptamine + CO2  (cytosol)
   Genes: (Ecto_sp6_S_contig39_11131_1) or (Ecto_sp6_S_contig4_11578_1) or (Ecto_sp6_S_contig31_9474_1)
Subsystem: hydroxycinnamic acid serotonin amides biosynthesis

1. L-Tryptophan decarboxy-lyase
   L-tryptophan + H+ → tryptamine + CO2  (cytosol)
   Genes: (Ecto_sp6_S_contig39_11131_1) or (Ecto_sp6_S_contig4_11578_1) or (Ecto_sp6_S_contig31_9474_1)
2. RXN-19124
   4-hydroxy-L-tryptophan + H+ → 4-hydroxytryptamine + CO2  (cytosol)
   Genes: (Ecto_sp6_S_contig31_9474_1) or (Ecto_sp6_S_contig4_11578_1) or (Ecto_sp6_S_contig39_11131_1)
Subsystem: psilocybin biosynthesis

1. L-aspartate:L-glutamine amido-ligase (AMP-forming)
   ATP + L-aspartate + L-glutamine + H2O → AMP + diphosphate + L-asparagine + L-glutamate + H+  (cytosol)
   Genes: Ecto_sp6_S_contig184_5337_1
Subsystem: L-asparagine biosynthesis I

1. L-Aspartate:2-oxoglutarate aminotransferase
   L-aspartate + 2-oxoglutarate ⇌ oxaloacetate + L-glutamate  (cytosol)
   Genes: (Ecto_sp6_S_contig5_13217_1) or (Ecto_sp6_S_contig57_14301_1) or (Ecto_sp6_S_contig94_18549_1)
Subsystem: L-aspartate degradation I

1. L-Aspartate:2-oxoglutarate aminotransferase
   L-aspartate + 2-oxoglutarate ⇌ oxaloacetate + L-glutamate  (cytosol)
   Genes: (Ecto_sp6_S_contig5_13217_1) or (Ecto_sp6_S_contig57_14301_1) or (Ecto_sp6_S_contig94_18549_1)
2. (S)-malate:NAD+ oxidoreductase
   (S)-malate + NAD+ ⇌ oxaloacetate + NADH + H+  (cytosol)
   Genes: (Ecto_sp6_S_contig25_7593_1) or (Ecto_sp6_S_contig41_12001_1) or (Ecto_sp6_S_contig156_4311_1) or (Ecto_sp6_S_contig19_5489_1)
Subsystem: L-aspartate degradation II

1. L-Aspartate:2-oxoglutarate aminotransferase
   L-aspartate + 2-oxoglutarate ⇌ oxaloacetate + L-glutamate  (cytosol)
   Genes: (Ecto_sp6_S_contig5_13217_1) or (Ecto_sp6_S_contig57_14301_1) or (Ecto_sp6_S_contig94_18549_1)
Subsystem: L-glutamate degradation II

1. L-Aspartate:2-oxoglutarate aminotransferase
   L-aspartate + 2-oxoglutarate ⇌ oxaloacetate + L-glutamate  (cytosol)
   Genes: (Ecto_sp6_S_contig5_13217_1) or (Ecto_sp6_S_contig57_14301_1) or (Ecto_sp6_S_contig94_18549_1)
Subsystem: L-aspartate biosynthesis

1. L-Asparagine amidohydrolase
   L-asparagine + H2O → L-aspartate + ammonium  (cytosol)
   Genes: Ecto_sp6_S_contig49_12984_1
Subsystem: L-asparagine degradation I

1. L-Asparagine amidohydrolase
   L-asparagine + H2O → L-aspartate + ammonium  (cytosol)
   Genes: Ecto_sp6_S_contig49_12984_1
Subsystem: superpathway of L-aspartate and L-asparagine biosynthesis

1. L-Aspartate-4-semialdehyde:NADP+ oxidoreductase (phosphorylating)
   L-aspartate 4-semialdehyde + phosphate + NADP+ ⇌ L-aspartyl-4-phosphate + NADPH + H+  (cytosol)
   Genes: Ecto_sp6_S_contig4_11585_1
2. ATP:L-aspartate 4-phosphotransferase
   L-aspartate + ATP → L-aspartyl-4-phosphate + ADP  (cytosol)
   Genes: (Ecto_sp6_S_contig60_14845_1 and Ecto_sp6_S_contig166_4709_1) or (Ecto_sp6_S_contig151_4201_1) or (Ecto_sp6_S_contig116_1765_1)
Subsystem: L-methionine biosynthesis IV

1. L-Aspartate-4-semialdehyde:NADP+ oxidoreductase (phosphorylating)
   L-aspartate 4-semialdehyde + phosphate + NADP+ ⇌ L-aspartyl-4-phosphate + NADPH + H+  (cytosol)
   Genes: Ecto_sp6_S_contig4_11585_1
2. ATP:L-aspartate 4-phosphotransferase
   L-aspartate + ATP → L-aspartyl-4-phosphate + ADP  (cytosol)
   Genes: (Ecto_sp6_S_contig60_14845_1 and Ecto_sp6_S_contig166_4709_1) or (Ecto_sp6_S_contig151_4201_1) or (Ecto_sp6_S_contig116_1765_1)
Subsystem: grixazone biosynthesis

1. L-Aspartate-4-semialdehyde:NADP+ oxidoreductase (phosphorylating)
   L-aspartate 4-semialdehyde + phosphate + NADP+ ⇌ L-aspartyl-4-phosphate + NADPH + H+  (cytosol)
   Genes: Ecto_sp6_S_contig4_11585_1
2. ATP:L-aspartate 4-phosphotransferase
   L-aspartate + ATP → L-aspartyl-4-phosphate + ADP  (cytosol)
   Genes: (Ecto_sp6_S_contig60_14845_1 and Ecto_sp6_S_contig166_4709_1) or (Ecto_sp6_S_contig151_4201_1) or (Ecto_sp6_S_contig116_1765_1)
Subsystem: cremeomycin biosynthesis

1. L-Aspartate-4-semialdehyde:NADP+ oxidoreductase (phosphorylating)
   L-aspartate 4-semialdehyde + phosphate + NADP+ ⇌ L-aspartyl-4-phosphate + NADPH + H+  (cytosol)
   Genes: Ecto_sp6_S_contig4_11585_1
2. ATP:L-aspartate 4-phosphotransferase
   L-aspartate + ATP → L-aspartyl-4-phosphate + ADP  (cytosol)
   Genes: (Ecto_sp6_S_contig60_14845_1 and Ecto_sp6_S_contig166_4709_1) or (Ecto_sp6_S_contig151_4201_1) or (Ecto_sp6_S_contig116_1765_1)
Subsystem: norspermidine biosynthesis

1. L-Aspartate-4-semialdehyde:NADP+ oxidoreductase (phosphorylating)
   L-aspartate 4-semialdehyde + phosphate + NADP+ ⇌ L-aspartyl-4-phosphate + NADPH + H+  (cytosol)
   Genes: Ecto_sp6_S_contig4_11585_1
2. ATP:L-aspartate 4-phosphotransferase
   L-aspartate + ATP → L-aspartyl-4-phosphate + ADP  (cytosol)
   Genes: (Ecto_sp6_S_contig60_14845_1 and Ecto_sp6_S_contig166_4709_1) or (Ecto_sp6_S_contig151_4201_1) or (Ecto_sp6_S_contig116_1765_1)
Subsystem: platensimycin biosynthesis

1. L-Aspartate-4-semialdehyde:NADP+ oxidoreductase (phosphorylating)
   L-aspartate 4-semialdehyde + phosphate + NADP+ ⇌ L-aspartyl-4-phosphate + NADPH + H+  (cytosol)
   Genes: Ecto_sp6_S_contig4_11585_1
2. ATP:L-aspartate 4-phosphotransferase
   L-aspartate + ATP → L-aspartyl-4-phosphate + ADP  (cytosol)
   Genes: (Ecto_sp6_S_contig60_14845_1 and Ecto_sp6_S_contig166_4709_1) or (Ecto_sp6_S_contig151_4201_1) or (Ecto_sp6_S_contig116_1765_1)
Subsystem: spermidine biosynthesis II

1. L-Aspartate-4-semialdehyde:NADP+ oxidoreductase (phosphorylating)
   L-aspartate 4-semialdehyde + phosphate + NADP+ ⇌ L-aspartyl-4-phosphate + NADPH + H+  (cytosol)
   Genes: Ecto_sp6_S_contig4_11585_1
2. ATP:L-aspartate 4-phosphotransferase
   L-aspartate + ATP → L-aspartyl-4-phosphate + ADP  (cytosol)
   Genes: (Ecto_sp6_S_contig60_14845_1 and Ecto_sp6_S_contig166_4709_1) or (Ecto_sp6_S_contig151_4201_1) or (Ecto_sp6_S_contig116_1765_1)
Subsystem: 3-dehydroquinate biosynthesis II (archaea)

1. ATP:citrate oxaloacetate-lyase ((pro-3S)-CH2COO- ->acetyl-CoA)
   citrate + coenzyme A + ATP → oxaloacetate + acetyl-CoA + phosphate + ADP  (cytosol)
   Genes: Ecto_sp6_S_contig52_13777_1
Subsystem: acetyl-CoA biosynthesis III (from citrate)

1. proton-transporting ATP synthase activity, rotational mechanism
   ATP [cytosol] + H2O [cytosol] + 3 H+ [cytosol] ⇌ ADP [cytosol] + phosphate [cytosol] + 4 H+ [extracellular]
   Genes: (Ecto_sp6_S_contig177_5104_1) or (Ecto_sp6_S_contig16_4557_1) or (Ecto_sp6_S_contig28_8350_1) or (Ecto_sp6_S_contig160_4632_1) or (Ecto_sp6_S_contig15_4011_1) or (Ecto_sp6_S_contig96_18669_1) or (Ecto_sp6_S_contig202_6371_1) or (Ecto_sp6_S_contig2_6082_1) or (Ecto_sp6_S_contig29_8595_1) or (Ecto_sp6_S_contig15_4012_1) or (Ecto_sp6_S_contig160_4632_1 and Ecto_sp6_S_contig28_8350_1) or (Ecto_sp6_S_contig85_17626_1)
Subsystem: ATP biosynthesis

1. Choline dehydrogenase
   choline + an oxidized electron carrier ⇌ betaine aldehyde + a reduced two electron carrier  (cytosol)
   Genes: Ecto_sp6_S_contig68_15730_1
2. p-cumic alcohol:NAD+ oxidoreductase
   betaine aldehyde + NAD+ + H2O ⇌ 2 H+ + glycine betaine + NADH  (cytosol)
   Genes: (Ecto_sp6_S_contig119_1905_1) or (Ecto_sp6_S_contig17_4811_1) or (Ecto_sp6_S_contig17_4811_1 and Ecto_sp6_S_contig119_1905_1)
Subsystem: glycine betaine biosynthesis I (Gram-negative bacteria)

1. p-cumic alcohol:NAD+ oxidoreductase
   betaine aldehyde + NAD+ + H2O ⇌ 2 H+ + glycine betaine + NADH  (cytosol)
   Genes: (Ecto_sp6_S_contig119_1905_1) or (Ecto_sp6_S_contig17_4811_1) or (Ecto_sp6_S_contig17_4811_1 and Ecto_sp6_S_contig119_1905_1)
Subsystem: choline degradation IV

1. Choline dehydrogenase
   choline + an oxidized electron carrier ⇌ betaine aldehyde + a reduced two electron carrier  (cytosol)
   Genes: Ecto_sp6_S_contig68_15730_1
2. p-cumic alcohol:NAD+ oxidoreductase
   betaine aldehyde + NAD+ + H2O ⇌ 2 H+ + glycine betaine + NADH  (cytosol)
   Genes: (Ecto_sp6_S_contig119_1905_1) or (Ecto_sp6_S_contig17_4811_1) or (Ecto_sp6_S_contig17_4811_1 and Ecto_sp6_S_contig119_1905_1)
Subsystem: choline degradation I

1. p-cumic alcohol:NAD+ oxidoreductase
   betaine aldehyde + NAD+ + H2O ⇌ 2 H+ + glycine betaine + NADH  (cytosol)
   Genes: (Ecto_sp6_S_contig119_1905_1) or (Ecto_sp6_S_contig17_4811_1) or (Ecto_sp6_S_contig17_4811_1 and Ecto_sp6_S_contig119_1905_1)
Subsystem: glycine betaine biosynthesis III (plants)

1. p-cumic alcohol:NAD+ oxidoreductase
   betaine aldehyde + NAD+ + H2O ⇌ 2 H+ + glycine betaine + NADH  (cytosol)
   Genes: (Ecto_sp6_S_contig119_1905_1) or (Ecto_sp6_S_contig17_4811_1) or (Ecto_sp6_S_contig17_4811_1 and Ecto_sp6_S_contig119_1905_1)
Subsystem: glycine betaine biosynthesis II (Gram-positive bacteria)

1. 5,6-Dihydrouracil amidohydrolase
   H2O + 5,6-dihydrouracil ⇌ H+ + 3-ureidopropanoate  (cytosol)
   Genes: Ecto_sp6_S_contig98_18754_1
2. N-Carbamoyl-beta-alanine amidohydrolase
   3-ureidopropanoate + H2O + 2 H+ → β-alanine + ammonium + CO2  (cytosol)
   Genes: Ecto_sp6_S_contig104_939_1
Subsystem: uracil degradation I (reductive)

1. L-Isoleucine:2-oxoglutarate aminotransferase
   L-isoleucine + 2-oxoglutarate ⇌ L-glutamate + (3S)-3-methyl-2-oxopentanoate  (cytosol)
   Genes: (Ecto_sp6_S_contig20_6207_1) or (Ecto_sp6_S_contig20_6203_1) or (Ecto_sp6_S_contig20_6206_1) or (Ecto_sp6_S_contig2_6024_1) or (Ecto_sp6_S_contig20_6206_1 and Ecto_sp6_S_contig20_6203_1)
Subsystem: L-isoleucine degradation II

1. L-Isoleucine:2-oxoglutarate aminotransferase
   L-isoleucine + 2-oxoglutarate ⇌ L-glutamate + (3S)-3-methyl-2-oxopentanoate  (cytosol)
   Genes: (Ecto_sp6_S_contig20_6207_1) or (Ecto_sp6_S_contig20_6203_1) or (Ecto_sp6_S_contig20_6206_1) or (Ecto_sp6_S_contig2_6024_1) or (Ecto_sp6_S_contig20_6206_1 and Ecto_sp6_S_contig20_6203_1)
2. RXN-18448
   ATP + 2-methylbutanoate + coenzyme A → diphosphate + AMP + (2S)-2-methylbutanoyl-CoA  (cytosol)
   Genes: Ecto_sp6_S_contig125_2419_1
Subsystem: L-isoleucine biosynthesis V

1. L-Isoleucine:2-oxoglutarate aminotransferase
   L-isoleucine + 2-oxoglutarate ⇌ L-glutamate + (3S)-3-methyl-2-oxopentanoate  (cytosol)
   Genes: (Ecto_sp6_S_contig20_6207_1) or (Ecto_sp6_S_contig20_6203_1) or (Ecto_sp6_S_contig20_6206_1) or (Ecto_sp6_S_contig2_6024_1) or (Ecto_sp6_S_contig20_6206_1 and Ecto_sp6_S_contig20_6203_1)
Subsystem: anteiso-branched-chain fatty acid biosynthesis

1. L-Isoleucine:2-oxoglutarate aminotransferase
   L-isoleucine + 2-oxoglutarate ⇌ L-glutamate + (3S)-3-methyl-2-oxopentanoate  (cytosol)
   Genes: (Ecto_sp6_S_contig20_6207_1) or (Ecto_sp6_S_contig20_6203_1) or (Ecto_sp6_S_contig20_6206_1) or (Ecto_sp6_S_contig2_6024_1) or (Ecto_sp6_S_contig20_6206_1 and Ecto_sp6_S_contig20_6203_1)
Subsystem: PWY-8184

1. L-Leucine:2-oxoglutarate aminotransferase
   L-leucine + 2-oxoglutarate ⇌ L-glutamate + 4-methyl-2-oxopentanoate  (cytosol)
   Genes: (Ecto_sp6_S_contig20_6207_1) or (Ecto_sp6_S_contig20_6203_1) or (Ecto_sp6_S_contig20_6206_1) or (Ecto_sp6_S_contig2_6024_1) or (Ecto_sp6_S_contig20_6206_1 and Ecto_sp6_S_contig20_6203_1)
Subsystem: L-leucine degradation III

1. L-Leucine:2-oxoglutarate aminotransferase
   L-leucine + 2-oxoglutarate ⇌ L-glutamate + 4-methyl-2-oxopentanoate  (cytosol)
   Genes: (Ecto_sp6_S_contig20_6207_1) or (Ecto_sp6_S_contig20_6203_1) or (Ecto_sp6_S_contig20_6206_1) or (Ecto_sp6_S_contig2_6024_1) or (Ecto_sp6_S_contig20_6206_1 and Ecto_sp6_S_contig20_6203_1)
Subsystem: L-leucine degradation IV (Stickland reaction)

1. L-Leucine:2-oxoglutarate aminotransferase
   L-leucine + 2-oxoglutarate ⇌ L-glutamate + 4-methyl-2-oxopentanoate  (cytosol)
   Genes: (Ecto_sp6_S_contig20_6207_1) or (Ecto_sp6_S_contig20_6203_1) or (Ecto_sp6_S_contig20_6206_1) or (Ecto_sp6_S_contig2_6024_1) or (Ecto_sp6_S_contig20_6206_1 and Ecto_sp6_S_contig20_6203_1)
Subsystem: odd iso-branched-chain fatty acid biosynthesis

1. L-Leucine:2-oxoglutarate aminotransferase
   L-leucine + 2-oxoglutarate ⇌ L-glutamate + 4-methyl-2-oxopentanoate  (cytosol)
   Genes: (Ecto_sp6_S_contig20_6207_1) or (Ecto_sp6_S_contig20_6203_1) or (Ecto_sp6_S_contig20_6206_1) or (Ecto_sp6_S_contig2_6024_1) or (Ecto_sp6_S_contig20_6206_1 and Ecto_sp6_S_contig20_6203_1)
Subsystem: L-leucine degradation V (oxidative Stickland reaction)

1. L-Valine:2-oxoglutarate aminotransferase
   L-valine + 2-oxoglutarate ⇌ L-glutamate + 3-methyl-2-oxobutanoate  (cytosol)
   Genes: (Ecto_sp6_S_contig20_6207_1) or (Ecto_sp6_S_contig20_6203_1) or (Ecto_sp6_S_contig20_6206_1) or (Ecto_sp6_S_contig2_6024_1) or (Ecto_sp6_S_contig20_6206_1 and Ecto_sp6_S_contig20_6203_1)
Subsystem: even iso-branched-chain fatty acid biosynthesis

1. L-Valine:2-oxoglutarate aminotransferase
   L-valine + 2-oxoglutarate ⇌ L-glutamate + 3-methyl-2-oxobutanoate  (cytosol)
   Genes: (Ecto_sp6_S_contig20_6207_1) or (Ecto_sp6_S_contig20_6203_1) or (Ecto_sp6_S_contig20_6206_1) or (Ecto_sp6_S_contig2_6024_1) or (Ecto_sp6_S_contig20_6206_1 and Ecto_sp6_S_contig20_6203_1)
Subsystem: L-alanine biosynthesis I

1. L-Valine:2-oxoglutarate aminotransferase
   L-valine + 2-oxoglutarate ⇌ L-glutamate + 3-methyl-2-oxobutanoate  (cytosol)
   Genes: (Ecto_sp6_S_contig20_6207_1) or (Ecto_sp6_S_contig20_6203_1) or (Ecto_sp6_S_contig20_6206_1) or (Ecto_sp6_S_contig2_6024_1) or (Ecto_sp6_S_contig20_6206_1 and Ecto_sp6_S_contig20_6203_1)
Subsystem: L-valine degradation III (oxidative Stickland reaction)

1. L-Valine:2-oxoglutarate aminotransferase
   L-valine + 2-oxoglutarate ⇌ L-glutamate + 3-methyl-2-oxobutanoate  (cytosol)
   Genes: (Ecto_sp6_S_contig20_6207_1) or (Ecto_sp6_S_contig20_6203_1) or (Ecto_sp6_S_contig20_6206_1) or (Ecto_sp6_S_contig2_6024_1) or (Ecto_sp6_S_contig20_6206_1 and Ecto_sp6_S_contig20_6203_1)
Subsystem: L-valine degradation II

1. 4-Carboxymethylenebut-2-en-4-olide lactonohydrolase
   cis-dienelactone + H2O → 2-maleylacetate + H+  (cytosol)
   Genes: (Ecto_sp6_S_contig16_4434_1) or (Ecto_sp6_S_contig72_16401_1) or (Ecto_sp6_S_contig7_15977_1) or (Ecto_sp6_S_contig71_16308_1) or (Ecto_sp6_S_contig35_10313_1)
Subsystem: 4-chlorocatechol degradation

1. 4-Carboxymethylenebut-2-en-4-olide lactonohydrolase
   cis-dienelactone + H2O → 2-maleylacetate + H+  (cytosol)
   Genes: (Ecto_sp6_S_contig16_4434_1) or (Ecto_sp6_S_contig72_16401_1) or (Ecto_sp6_S_contig7_15977_1) or (Ecto_sp6_S_contig71_16308_1) or (Ecto_sp6_S_contig35_10313_1)
Subsystem: 3-chlorocatechol degradation II (ortho)

1. L-histidine:beta-alanine ligase (ADP-forming)
   β-alanine + L-histidine + ATP → H+ + carnosine + ADP + phosphate  (cytosol)
   Genes: (Ecto_sp6_S_contig138_3360_1) or (Ecto_sp6_S_contig20_6210_1)
Subsystem: carnosine biosynthesis

1. hydrogen-peroxide:hydrogen-peroxide oxidoreductase
   2 hydrogen peroxide → 2 H2O + dioxygen  (cytosol)
   Genes: (Ecto_sp6_S_contig29_8661_1) or (Ecto_sp6_S_contig6_14679_1) or (Ecto_sp6_S_contig5_13332_1) or (Ecto_sp6_S_contig49_13109_1 and Ecto_sp6_S_contig120_2213_1) or (Ecto_sp6_S_contig5_13299_1) or (Ecto_sp6_S_contig5_13297_1) or (Ecto_sp6_S_contig43_12229_1) or (Ecto_sp6_S_contig5_13298_1) or (Ecto_sp6_S_contig120_2217_1) or (Ecto_sp6_S_contig87_17828_1) or (Ecto_sp6_S_contig5_13302_1) or (Ecto_sp6_S_contig104_942_1) or (Ecto_sp6_S_contig29_8660_1) or (Ecto_sp6_S_contig120_2213_1 and Ecto_sp6_S_contig120_2216_1 and Ecto_sp6_S_contig6_14679_1 and Ecto_sp6_S_contig29_8660_1 and Ecto_sp6_S_contig104_942_1 and Ecto_sp6_S_contig29_8661_1 and Ecto_sp6_S_contig120_2214_1 and Ecto_sp6_S_contig49_13109_1)
2. Superoxide:superoxide oxidoreductase
   2 superoxide + 2 H+ → hydrogen peroxide + dioxygen  (cytosol)
   Genes: (Ecto_sp6_S_contig39_11044_1) or (Ecto_sp6_S_contig28_8390_1) or (Ecto_sp6_S_contig23_7224_1) or (Ecto_sp6_S_contig68_15673_1) or (Ecto_sp6_S_contig65_15442_1) or (Ecto_sp6_S_contig50_13466_1 and Ecto_sp6_S_contig36_10533_1) or (Ecto_sp6_S_contig50_13466_1) or (Ecto_sp6_S_contig36_10533_1)
Subsystem: superoxide radicals degradation

1. hydrogen-peroxide:hydrogen-peroxide oxidoreductase
   2 hydrogen peroxide → 2 H2O + dioxygen  (cytosol)
   Genes: (Ecto_sp6_S_contig29_8661_1) or (Ecto_sp6_S_contig6_14679_1) or (Ecto_sp6_S_contig5_13332_1) or (Ecto_sp6_S_contig49_13109_1 and Ecto_sp6_S_contig120_2213_1) or (Ecto_sp6_S_contig5_13299_1) or (Ecto_sp6_S_contig5_13297_1) or (Ecto_sp6_S_contig43_12229_1) or (Ecto_sp6_S_contig5_13298_1) or (Ecto_sp6_S_contig120_2217_1) or (Ecto_sp6_S_contig87_17828_1) or (Ecto_sp6_S_contig5_13302_1) or (Ecto_sp6_S_contig104_942_1) or (Ecto_sp6_S_contig29_8660_1) or (Ecto_sp6_S_contig120_2213_1 and Ecto_sp6_S_contig120_2216_1 and Ecto_sp6_S_contig6_14679_1 and Ecto_sp6_S_contig29_8660_1 and Ecto_sp6_S_contig104_942_1 and Ecto_sp6_S_contig29_8661_1 and Ecto_sp6_S_contig120_2214_1 and Ecto_sp6_S_contig49_13109_1)
Subsystem: methanol oxidation to formaldehyde IV

1. phosphatidate cytidylyltransferase
   CTP + a phosphatidate + H+ → a CDP-diacylglycerol + diphosphate  (cytosol)
   Genes: (Ecto_sp6_S_contig31_9432_1) or (Ecto_sp6_S_contig61_14924_1) or (Ecto_sp6_S_contig139_3379_1 and Ecto_sp6_S_contig159_4363_1) or (Ecto_sp6_S_contig1_47_1)
Subsystem: CDP-diacylglycerol biosynthesis II

1. phosphatidate cytidylyltransferase
   CTP + a phosphatidate + H+ → a CDP-diacylglycerol + diphosphate  (cytosol)
   Genes: (Ecto_sp6_S_contig31_9432_1) or (Ecto_sp6_S_contig61_14924_1) or (Ecto_sp6_S_contig139_3379_1 and Ecto_sp6_S_contig159_4363_1) or (Ecto_sp6_S_contig1_47_1)
Subsystem: CDP-diacylglycerol biosynthesis III

1. ATP:CMP phosphotransferase
   ATP + CMP ⇌ ADP + CDP  (cytosol)
   Genes: (Ecto_sp6_S_contig31_9544_1) or (Ecto_sp6_S_contig16_4586_1) or (Ecto_sp6_S_contig9_18288_1) or (Ecto_sp6_S_contig110_1490_1) or (Ecto_sp6_S_contig15_4060_1)
2. nucleoside diphosphate kinase
   ATP + CDP → ADP + CTP  (cytosol)
   Genes: (Ecto_sp6_S_contig13_2728_1) or (Ecto_sp6_S_contig13_2698_1) or (Ecto_sp6_S_contig40_11766_1) or (Ecto_sp6_S_contig7_15932_1) or (Ecto_sp6_S_contig16_4586_1) or (Ecto_sp6_S_contig21_6665_1) or (Ecto_sp6_S_contig129_2593_1) or (Ecto_sp6_S_contig28_8435_1) or (Ecto_sp6_S_contig38_10980_1) or (Ecto_sp6_S_contig41_11929_1) or (Ecto_sp6_S_contig1_346_1) or (Ecto_sp6_S_contig7_16010_1) or (Ecto_sp6_S_contig110_1490_1) or (Ecto_sp6_S_contig18_5243_1) or (Ecto_sp6_S_contig28_8349_1) or (Ecto_sp6_S_contig133_3026_1) or (Ecto_sp6_S_contig399_11213_1 and Ecto_sp6_S_contig40_11766_1 and Ecto_sp6_S_contig1_346_1 and Ecto_sp6_S_contig129_2593_1 and Ecto_sp6_S_contig133_3026_1) or (Ecto_sp6_S_contig129_2594_1) or (Ecto_sp6_S_contig1_345_1) or (Ecto_sp6_S_contig399_11213_1) or (Ecto_sp6_S_contig399_11213_1 and Ecto_sp6_S_contig133_3026_1 and Ecto_sp6_S_contig40_11766_1 and Ecto_sp6_S_contig129_2593_1)
Subsystem: CMP phosphorylation

1. CELLULOSE-SYNTHASE-UDP-FORMING-RXN
   UDP-α-D-glucose + cellulose → cellulose + UDP  (cytosol)
   Genes: (Ecto_sp6_S_contig252_7823_1 and Ecto_sp6_S_contig93_18484_1) or (Ecto_sp6_S_contig19_5598_1) or (Ecto_sp6_S_contig19_5597_1) or (Ecto_sp6_S_contig6_14570_1) or (Ecto_sp6_S_contig16_4569_1) or (Ecto_sp6_S_contig14_3561_1)
Subsystem: cellulose biosynthesis

1. 3'-phosphoadenosine 5'-phosphosulfate (PAPS):chondroitin sulfate sulfotransferase
   3'-phosphoadenylyl-sulfate + chondroitin-[core protein] → adenosine 3',5'-bisphosphate + a [chondroitin-sulfate] containing 6-O-sulfo-N-acetylgalactosamine + H+  (cytosol)
   Genes: (Ecto_sp6_S_contig21_6578_1) or (Ecto_sp6_S_contig21_6578_1 and Ecto_sp6_S_contig53_13862_1) or (Ecto_sp6_S_contig15_4082_1)
Subsystem: chondroitin sulfate biosynthesis

1. Chorismate pyruvatemutase
   chorismate ⇌ prephenate  (cytosol)
   Genes: Ecto_sp6_S_contig4_11613_1
Subsystem: salinosporamide A biosynthesis

1. Chorismate pyruvatemutase
   chorismate ⇌ prephenate  (cytosol)
   Genes: Ecto_sp6_S_contig4_11613_1
Subsystem: bacilysin biosynthesis

1. ATP:creatine N-phosphotransferase
   creatine + ATP ⇌ H+ + Nω-phosphocreatine + ADP  (cytosol)
   Genes: (Ecto_sp6_S_contig52_13714_1) or (Ecto_sp6_S_contig9_18120_1) or (Ecto_sp6_S_contig9_18120_1 and Ecto_sp6_S_contig52_13714_1)
Subsystem: creatine-phosphate biosynthesis

1. (S)-2,3-Epoxysqualene mutase (cyclizing, cycloartenol-forming)
   (3S)-2,3-epoxy-2,3-dihydrosqualene → cycloartenol  (cytosol)
   Genes: Ecto_sp6_S_contig51_13534_1
Subsystem: mangrove triterpenoid biosynthesis

1. (S)-2,3-Epoxysqualene mutase (cyclizing, cycloartenol-forming)
   (3S)-2,3-epoxy-2,3-dihydrosqualene → cycloartenol  (cytosol)
   Genes: Ecto_sp6_S_contig51_13534_1
Subsystem: PWY-8028

1. CYSTATHIONINE-BETA-SYNTHASE-RXN
   L-serine + L-homocysteine ⇌ L-cystathionine + H2O  (cytosol)
   Genes: Ecto_sp6_S_contig89_17921_1
2. cystathionine gamma-lyase
   L-cystathionine + H2O → L-cysteine + 2-oxobutanoate + ammonium  (cytosol)
   Genes: (Ecto_sp6_S_contig40_11680_1) or (Ecto_sp6_S_contig34_10177_1) or (Ecto_sp6_S_contig90_18344_1)
Subsystem: L-cysteine biosynthesis III (from L-homocysteine)

1. L-Cysteine:oxygen oxidoreductase
   dioxygen + L-cysteine → H+ + 3-sulfino-L-alanine  (cytosol)
   Genes: Ecto_sp6_S_contig24_7500_1
Subsystem: L-cysteine degradation I

1. Cytosine aminohydrolase
   cytosine + H2O + H+ → uracil + ammonium  (cytosol)
   Genes: Ecto_sp6_S_contig43_12224_1
Subsystem: pyrimidine ribonucleosides salvage III

1. Cytosine aminohydrolase
   cytosine + H2O + H+ → uracil + ammonium  (cytosol)
   Genes: Ecto_sp6_S_contig43_12224_1
Subsystem: pyrimidine nucleobases salvage II

1. Deoxycytidine aminohydrolase
   H+ + H2O + 2'-deoxycytidine → 2'-deoxyuridine + ammonium  (cytosol)
   Genes: (Ecto_sp6_S_contig100_723_1) or (Ecto_sp6_S_contig7_16163_1) or (Ecto_sp6_S_contig7_16163_1 and Ecto_sp6_S_contig1_371_1) or (Ecto_sp6_S_contig1_371_1) or (Ecto_sp6_S_contig50_13471_1)
2. 5,10-Methylenetetrahydrofolate:dUMP C-methyltransferase
   a 5,10-methylenetetrahydrofolate + dUMP → dTMP + a 7,8-dihydrofolate  (cytosol)
   Genes: (Ecto_sp6_S_contig11_1430_1) or (Ecto_sp6_S_contig38_10932_1) or (Ecto_sp6_S_contig12_2193_1) or (Ecto_sp6_S_contig66_15474_1) or (Ecto_sp6_S_contig4_11390_1)
Subsystem: pyrimidine deoxyribonucleosides salvage

1. Deoxycytidine aminohydrolase
   H+ + H2O + 2'-deoxycytidine → 2'-deoxyuridine + ammonium  (cytosol)
   Genes: (Ecto_sp6_S_contig100_723_1) or (Ecto_sp6_S_contig7_16163_1) or (Ecto_sp6_S_contig7_16163_1 and Ecto_sp6_S_contig1_371_1) or (Ecto_sp6_S_contig1_371_1) or (Ecto_sp6_S_contig50_13471_1)
2. deoxyuridine:orthophosphate 2-deoxy-D-ribosyltransferase
   phosphate + 2'-deoxyuridine ⇌ 2-deoxy-α-D-ribose 1-phosphate + uracil  (cytosol)
   Genes: Ecto_sp6_S_contig22_6972_1
Subsystem: pyrimidine deoxyribonucleosides degradation